Cysteine and methionine metabolism in Lactobacillus jensenii IM1
Subsystem of Lactobacillus jensenii IM1 (Tjmoutinho/Lactobacillus), a genome-scale metabolic model of Lactobacillus jensenii IM1. It holds 6 reactions and 4 genes.
The model file names no subsystems; reactions are grouped by the subsystem or pathway that their identifiers have in BiGG, VMH, KEGG or MetaCyc, so a group may be only a fragment of its pathway.

1. Methylthioadenosine methylthioribohydrolase, EC 3.2.2.16, 3.2.2.9
   H2O + 5-Methylthioadenosine <=> Adenine + 5-Methylthio-D-ribose  (cytosol)
   Genes: 1434656_._3_._peg_._696 and 1434656_._3_._peg_._696

2. S-Adenosyl-L-homocysteine homocysteinylribohydrolase, EC 3.2.2.9
   H2O + S-Adenosyl-homocysteine <=> Adenine + S-Ribosylhomocysteine  (cytosol)
   Genes: 1434656_._3_._peg_._696 and 1434656_._3_._peg_._696

3. L-Cysteine hydrogen-sulfide-lyase (deaminating; pyruvate-forming), EC 4.1.99.1, 4.4.1.1, 4.4.1.28
   H2O + L-Cysteine => NH3 + Pyruvate + H+ + H2S  (cytosol)
   Genes: 1434656_._3_._peg_._928

4. ATP:L-methionine S-adenosyltransferase, EC 2.5.1.6
   H2O + ATP + L-Methionine => Phosphate + PPi + S-Adenosyl-L-methionine + H+  (cytosol)
   Genes: 1434656_._3_._peg_._1039

5. 3-Mercaptolactate:NAD+ oxidoreductase, EC 1.1.1.27
   NAD + 3-Mercaptolactate <=> NADH + H+ + Mercaptopyruvate  (cytosol)
   Genes: 1434656_._3_._peg_._516

6. S-Adenosyl-L-homocysteine hydrolase, EC 3.3.1.1
   H2O + S-Adenosyl-homocysteine => Homocysteine + Adenosine  (cytosol)